Peptidoglycan biosynthesis in Propionibacterium acnes TypeIA2 P.acn33
Subsystem of Path2Models BMID000000141936, a genome-scale metabolic model of Propionibacterium acnes TypeIA2 P.acn33. It holds 15 reactions and 23 genes.
The model assigns no subsystems; reactions are grouped by the KEGG pathway of their KEGG reaction, so a group may be only a fragment of its pathway. Arrows are two-way because the pipeline did not curate directions.

- H(+) + UDP-N-acetylmuramoyl-L-alanyl-D-glutamyl-6-carboxy-L-lysyl-D-alanyl-D-alanine + ADP + phosphate <-> UDP-N-acetylmuramoyl-L-alanyl-D-gamma-glutamyl-meso-2,6-diaminoheptanedioate(4-) + ATP + D-alanyl-D-alanine in the intracellular. UDP-N-acetylmuramoyl-L-alanyl-D-glutamyl-meso-2,6-diaminoheptanedioate:D-alanyl-D-alanine ligase(ADP-forming) (EC 6.3.2.10, 6.3.2.15), encoded by TIA2EST2_03735 or MetaCyc_GJX4_737_MONOMER. KEGG R04617.
- H(+) + D-alanyl-D-alanine + ADP + phosphate <-> 2 D-alanine zwitterion + ATP in the intracellular. D-alanine:D-alanine ligase (ADP-forming) (EC 6.3.2.4), encoded by TIA2EST2_06690 or TIA2EST2_11380 or MetaCyc_GJX4_1330_MONOMER or MetaCyc_GJX4_2273_MONOMER. KEGG R01150.
- H(+) + ADP + UDP-N-acetyl-alpha-D-muramoyl-L-alanyl-gamma-D-glutamyl-L-lysyl-D-alanyl-D-alanine + phosphate <-> ATP + D-alanyl-D-alanine + UDP-N-acetylmuramoyl-L-alanyl-D-gamma-glutamyl-L-lysine(3-) in the intracellular. UDP-N-acetylmuramoyl-L-alanyl-D-glutamyl-L-lysine:alanyl-D-alanine ligase (ADP-forming) (EC 6.3.2.10), encoded by TIA2EST2_03735. KEGG R04573.
- H(+) + ADP + UDP-N-acetylmuramoyl-L-alanyl-D-gamma-glutamyl-L-lysine(3-) + phosphate <-> ATP + L-lysinium(1+) + UDP-N-acetylmuramoyl-L-alanyl-D-glutamate(4-) in the intracellular. UDP-N-acetylmuramoyl-L-alanyl-D-glutamate:L-lysine gamma-ligase (ADP-forming) (EC 6.3.2.7), encoded by MetaCyc_GJX4_736_MONOMER. KEGG R02786.
- H(+) + UDP-N-acetylmuramoyl-L-alanyl-D-gamma-glutamyl-meso-2,6-diaminoheptanedioate(4-) + ADP + phosphate <-> ATP + meso-2,6-diaminopimelic acid dizwitterion + UDP-N-acetylmuramoyl-L-alanyl-D-glutamate(4-) in the intracellular. UDP-N-acetylmuramoyl-L-alanyl-D-glutamate:(L)-meso-2,6-diaminoheptanedioate gamma-ligase (ADP-forming) (EC 6.3.2.13), encoded by TIA2EST2_03730 or MetaCyc_GJX4_736_MONOMER or MetaCyc_GJX4_1603_MONOMER. KEGG R02788.
- H(+) + ADP + phosphate + UDP-N-acetylmuramoyl-L-alanyl-D-glutamate(4-) <-> UDP-N-acetylmuramoyl-L-alaninate(3-) + ATP + D-glutamate in the intracellular. UDP-N-acetylmuramoyl-L-alanine:D-glutamate ligase(ADP-forming) (EC 6.3.2.9), encoded by TIA2EST2_03745 or MetaCyc_GJX4_739_MONOMER. KEGG R02783.
- H(+) + UDP-N-acetylmuramoyl-L-alaninate(3-) + ADP + phosphate <-> ATP + L-alanine zwitterion + UDP-N-acetyl-alpha-D-muramate in the intracellular. UDP-N-acetylmuramate:L-alanine ligase (ADP-forming) (EC 6.3.2.8), encoded by TIA2EST2_03760 or MetaCyc_GJX4_742_MONOMER. KEGG R03193.
- H(+) + NADH(2-) + UDP-N-acetyl-3-O-(1-carboxylatovinyl)-alpha-D-glucosamine <-> UDP-N-acetyl-alpha-D-muramate + NAD(+) in the intracellular. UDP-N-acetylmuramate:NADP+ oxidoreductase (EC 1.1.1.158), encoded by TIA2EST2_09200. KEGG R03191.
- H(+) + UDP-N-acetyl-3-O-(1-carboxylatovinyl)-alpha-D-glucosamine + NADPH <-> NADP(+) + UDP-N-acetyl-alpha-D-muramate in the intracellular. UDP-N-acetylmuramate:NADP+ oxidoreductase (EC 1.1.1.158), encoded by TIA2EST2_09200 or MetaCyc_GJX4_1831_MONOMER. KEGG R03192.
- H2O + Undecaprenyl diphosphate <-> H(+) + ditrans,octacis-undecaprenyl phosphate + phosphate in the intracellular. undecaprenyl-diphosphate phosphohydrolase (EC 3.6.1.27), encoded by TIA2EST2_10815 or MetaCyc_GJX4_2160_MONOMER. KEGG R05627.
- undecaprenyldiphosphonato-N-acetylmuramoyl-L-alanyl-D-gamma-glutamyl-L-lysyl-D-alanyl-D-alanine + UMP(2-) <-> UDP-N-acetyl-alpha-D-muramoyl-L-alanyl-gamma-D-glutamyl-L-lysyl-D-alanyl-D-alanine + ditrans,octacis-undecaprenyl phosphate in the intracellular. UDPMurAc(oyl-L-Ala-D-gamma-Glu-L-Lys-D-Ala-D-Ala):undecaprenyl-phosphate phospho-N-acetylmuramoyl-pentapeptide-transferase (EC 2.7.8.13), encoded by TIA2EST2_03740. KEGG R05629.
- UDP-N-acetylmuramoyl-L-alanyl-D-glutamyl-6-carboxy-L-lysyl-D-alanyl-D-alanine + ditrans,octacis-undecaprenyl phosphate <-> N-acetylmuramoyl-L-alanyl-D-glutamyl-meso-2,6-diaminopimelyl-D-alanyl-D-alanine-diphosphoundecaprenol + UMP(2-) in the intracellular. UDP-N-acetylmuramoyl-L-alanyl-gamma-D-glutamyl-meso-2,6-diaminopimeloyl-D-alanyl-D-alanine:undecaprenyl-phosphate phospho-N-acetylmuramoyl-pentapeptide-transferase (EC 2.7.8.13), encoded by TIA2EST2_03740 or MetaCyc_GJX4_738_MONOMER. KEGG R05630.
- H(+) + N-acetylmuramoyl-L-alanyl-D-glutamyl-meso-2,6-diaminopimelyl-D-alanyl-D-alanine-diphosphoundecaprenyl-N-acetylglucosamine + UDP <-> N-acetylmuramoyl-L-alanyl-D-glutamyl-meso-2,6-diaminopimelyl-D-alanyl-D-alanine-diphosphoundecaprenol + UDP-N-acetyl-alpha-D-glucosamine(2-) in the intracellular. UDP-N-acetyl-D-glucosamine:undecaprenyl-diphospho-N-acetylmuramoyl-L-alanyl-gamma-D-glutamyl-meso-2,6-diaminopimeloyl-D-alanyl-D-alanine 4-beta-N-acetylglucosaminlytransferase (EC 2.4.1.227), encoded by TIA2EST2_03755 or MetaCyc_GJX4_741_MONOMER. KEGG R05032, R06174.
- UDP-N-acetyl-alpha-D-glucosamine(2-) + phosphoenolpyruvate <-> UDP-N-acetyl-3-O-(1-carboxylatovinyl)-alpha-D-glucosamine + phosphate in the intracellular. Phosphoenolpyruvate:UDP-N-acetyl-D-glucosamine 1-carboxyvinyl-transferase (EC 2.5.1.7), encoded by TIA2EST2_06010 or MetaCyc_GJX4_1193_MONOMER. KEGG R00660.
- H(+) + undecaprenyldiphosphonato-N-acetyl-(N-acetylglucosaminyl)muramoyl-L-alanyl-gamma-D-glutamyl-L-lysyl-D-alanyl-D-alanine + UDP <-> undecaprenyldiphosphonato-N-acetylmuramoyl-L-alanyl-D-gamma-glutamyl-L-lysyl-D-alanyl-D-alanine + UDP-N-acetyl-alpha-D-glucosamine(2-) in the intracellular. UDP-N-acetyl-D-glucosamine:N-acetyl-alpha-D-muramyl(oyl-L-Ala-gamma-D-Glu-L-Lys-D-Ala-D-Ala)-diphosphoundecaprenol 4-beta-N-acetylglucosaminlytransferase (EC 2.4.1.227), encoded by TIA2EST2_03755. KEGG R05662, R06173.

Genes: TIA2EST2_03735, MetaCyc_GJX4_737_MONOMER, TIA2EST2_03730, MetaCyc_GJX4_736_MONOMER, MetaCyc_GJX4_1603_MONOMER, TIA2EST2_03760, MetaCyc_GJX4_742_MONOMER, TIA2EST2_03745, MetaCyc_GJX4_739_MONOMER, TIA2EST2_06690, TIA2EST2_11380, MetaCyc_GJX4_1330_MONOMER, MetaCyc_GJX4_2273_MONOMER, TIA2EST2_06010, MetaCyc_GJX4_1193_MONOMER, TIA2EST2_09200, MetaCyc_GJX4_1831_MONOMER, TIA2EST2_10815, MetaCyc_GJX4_2160_MONOMER, TIA2EST2_03755, TIA2EST2_03740, MetaCyc_GJX4_738_MONOMER, MetaCyc_GJX4_741_MONOMER